Bdellovibrionota (hariszaf/metabolic_toy_model): Histidine metabolism
Organism: an organism or community that the file does not name
5 reactions and 6 genes.
The model file names no subsystems; reactions are grouped by the subsystem or pathway that their identifiers have in BiGG, VMH, KEGG or MetaCyc, so a group may be only a fragment of its pathway.

1. L-histidine ammonia-lyase (urocanate-forming), EC 4.3.1.3
   L-Histidine => NH3 + Urocanate  (cytosol)
   Genes: ENSB:u1F658slGxr6UFk

2. 4,5-Dihydro-4-oxo-5-imidazolepropanoate hydro-lyase, EC 4.2.1.49
   H+ + 4-Imidazolone-5-propanoate <=> H2O + Urocanate  (cytosol)
   Genes: ENSB:BkrtZTe60g0FCs4

3. 4-imidazolone-5-propanoate amidohydrolase, EC 3.5.2.7
   H2O + H+ + 4-Imidazolone-5-propanoate => N-Formimino-L-glutamate  (cytosol)
   Genes: ENSB:1UWhRGAAA--iakx

4. Imidazole acetaldehyde:NAD+ oxidoreductase, EC 1.2.1.3
   H2O + NAD + Imidazole acetaldehyde => NADH + 2 H+ + 4-Imidazoleacetate  (cytosol)
   Genes: ENSB:39LlA7WDfpjVmel or ENSB:-ynyasOS_5f7X7h

5. N-Formimino-L-glutamate formiminohydrolase, EC 3.5.3.8
   L-Glutamate + Formamide => H2O + N-Formimino-L-glutamate  (cytosol)
   Genes: ENSB:kEmdOeC68AKQhmF